Linoleic acid metabolism in Microlunatus phosphovorus (strain ATCC 700054 / DSM 10555 / JCM 9379 / NBRC 101784 / NCIMB 13414 / VKM Ac-1990 / NM-1)
Subsystem of Path2Models BMID000000141868, a genome-scale metabolic model of Microlunatus phosphovorus (strain ATCC 700054 / DSM 10555 / JCM 9379 / NBRC 101784 / NCIMB 13414 / VKM Ac-1990 / NM-1). It holds 2 reactions and 4 genes.
The model assigns no subsystems; reactions are grouped by the KEGG pathway of their KEGG reaction, so a group may be only a fragment of its pathway. Arrows are two-way because the pipeline did not curate directions.

- 2 H2O + gamma-linolenate + an oxidized electron acceptor ⇌ AH2 + linoleate + dioxygen in the intracellular. Linoleoyl-CoA,hydrogen-donor:oxygen oxidoreductase (EC 1.14.19.-, 1.14.19.3), encoded by MLP_19460 or MetaCyc_GHBY_2214_MONOMER.
- H2O + (+)-vernolate ⇌ (9Z)-12,13-dihydroxyoctadeca-9-enoate in the intracellular. 12(13)-EpOME hydrolase (EC 3.3.2.-), encoded by MetaCyc_GHBY_595_MONOMER or MetaCyc_GHBY_4373_MONOMER.